One subsystem of I46 (AGStecher/OMM12-Resource), a genome-scale metabolic model of [Clostridium] innocuum: 16 reactions and 16 genes.

- H2O + CELB => 2 beta-D-Glucose in the cytosol. cellobiose glucohydrolase (EC 3.2.1.21), encoded by QQR24715_1 or QQR25383_1 or QQR27597_1 or QQR27977_1 or QQR28205_1.
- H2O + CELB => 2 D-Glucose in the cytosol. cellobiose glucohydrolase (EC 3.2.1.21), encoded by QQR24715_1 or QQR25383_1 or QQR27597_1 or QQR27977_1 or QQR28205_1.
- H2O + alpha-Methyl-D-glucoside <=> D-Glucose + Methanol in the cytosol. beta-glucosidase (methyl-alpha-D-glucoside) (EC 3.2.1.21), encoded by QQR24715_1 or QQR25383_1 or QQR27597_1 or QQR27977_1 or QQR28205_1.
- H2O + beta-Methylglucoside <=> D-Glucose + Methanol in the cytosol. beta-glucosidase (EC 3.2.1.21), encoded by QQR24715_1 or QQR25383_1 or QQR27597_1 or QQR27977_1 or QQR28205_1.
- H2O + beta-D-Glucosyl-2-coumarinate => D-Glucose + 2-Coumarinate in the cytosol. beta-D-Glucosyl-2-coumarinate glucohydrolase (EC 3.2.1.21), encoded by QQR24715_1 or QQR25383_1 or QQR27597_1 or QQR27977_1 or QQR28205_1.
- H2O + D-Glucoside => D-Glucose + ROH in the cytosol. D-Glucoside glucohydrolase (EC 3.2.1.21), encoded by QQR24715_1 or QQR25383_1 or QQR27597_1 or QQR27977_1 or QQR28205_1.
- H2O + Cyanoglycoside => D-Glucose + Cyanohydrin in the cytosol. Cyanoglycoside glucohydrolase (EC 3.2.1.21), encoded by QQR24715_1 or QQR25383_1 or QQR27597_1 or QQR27977_1 or QQR28205_1. KEGG R04949; MetaNetX MNXR109242.
- H2O + beta-Cellobiose => 2 beta-D-Glucose in the cytosol. cellobiose glucohydrolase (EC 3.2.1.21), encoded by QQR24715_1 or QQR25383_1 or QQR27597_1 or QQR27977_1 or QQR28205_1.
- H2O + alpha-Cellobiose => 2 ALPHA-D-GLUCOSE in the cytosol. cellobiose glucohydrolase (EC 3.2.1.21), encoded by QQR24715_1 or QQR25383_1 or QQR27597_1 or QQR27977_1 or QQR28205_1.
- H2O + Cyanoglycoside => beta-D-Glucose + Cyanohydrin in the cytosol. Cyanoglycoside glucohydrolase (EC 3.2.1.21), encoded by QQR24715_1 or QQR25383_1 or QQR27597_1 or QQR27977_1 or QQR28205_1.
- H2O + Cyanoglycoside => Cyanohydrin + ALPHA-D-GLUCOSE in the cytosol. Cyanoglycoside glucohydrolase (EC 3.2.1.21), encoded by QQR24715_1 or QQR25383_1 or QQR27597_1 or QQR27977_1 or QQR28205_1.
- H2O + beta-D-Glucosyl-2-coumarinate => beta-D-Glucose + 2-Coumarinate in the cytosol. beta-D-Glucosyl-2-coumarinate glucohydrolase (EC 3.2.1.21), encoded by QQR24715_1 or QQR25383_1 or QQR27597_1 or QQR27977_1 or QQR28205_1.
- H2O + beta-D-Glucosyl-2-coumarinate => 2-Coumarinate + ALPHA-D-GLUCOSE in the cytosol. beta-D-Glucosyl-2-coumarinate glucohydrolase (EC 3.2.1.21), encoded by QQR24715_1 or QQR25383_1 or QQR27597_1 or QQR27977_1 or QQR28205_1.
- H2O + Cellulose => beta-D-Glucose in the cytosol. 1,4-beta-D-Glucan glucohydrolase (EC 3.2.1.21), encoded by QQR24715_1 or QQR25383_1 or QQR27597_1 or QQR27977_1 or QQR28205_1.
- H2O + Cellotetraose => 2 CELB in the extracellular space. Exo-cellobiohydrolase (EC 3.2.1.91), encoded by QQR24509_1 or QQR24563_1 or QQR24573_1 or QQR24715_1 or QQR25035_1 or QQR25333_1 or QQR25383_1 or QQR25969_1 or QQR26690_1 or QQR27537_1 or QQR27597_1 or QQR27750_1 or QQR27975_1 or QQR27977_1 or QQR28205_1 or QQR28258_1.
- 499 H2O + Cellulose-e0 => 500 D-Glucose in the extracellular space. Extracellular cellulose degradation (EC 3.2.1.21), encoded by QQR24715_1 or QQR25383_1 or QQR27597_1 or QQR27977_1 or QQR28205_1.

Subsystem: cellulose degradation II (fungi)